Folate metabolism in Bacillus cereus HD73
Subsystem of AGORA2 Bacillus cereus HD73, a genome-scale metabolic model of Bacillus cereus HD73, version 2.01. It holds 29 reactions and 41 genes.

- chorismate + L-glutamine => 4-amino-4-deoxychorismate + L-glutamate in the cytosol. 4-amino-4-deoxychorismate synthase (EC 2.6.1.85), encoded by 1053200.3.4209_21.peg or 1053200.3.4210_22.peg.
- 4-amino-4-deoxychorismate => 4-Aminobenzoate + H+ + Pyruvate in the cytosol. 4-aminobenzoate synthase (EC 4.1.3.38), encoded by 1053200.3.4208.peg.
- 2-Amino-4-hydroxy-6-hydroxymethyl-7,8-dihydropteridine + 4-Aminobenzoate => Dihydropteroate + H2O in the cytosol. dihydropteroate synthase (EC 2.5.1.15), encoded by (WP_002101619.1 or IG1_RS21000) or WP_000664624.1.
- ATP + Dihydropteroate + L-glutamate => ADP + 7,8-Dihydrofolate + H+ + phosphate in the cytosol. dihydrofolate synthase (EC 6.3.2.12), encoded by 1053200.3.429_11_19.peg.
- 7,8-Dihydrofolate + NADP+ <=> Folate + NADPH in the cytosol. dihydrofolate reductase (EC 1.5.1.3), encoded by IG1_RS17160 or WP_000637207.1 or IG1_RS23280.
- 7,8-Dihydrofolate + H+ + NADPH <=> NADP+ + 5,6,7,8-Tetrahydrofolate in the cytosol. Dihydrofolate Reductase (EC 1.5.1.3), encoded by 1053200.3.3429_12.peg or 1053200.3.4207_16.peg or 1053200.3.4658_12.peg.
- 5-formyltetrahydrofolate(2-) + L-glutamate <=> H+ + N-Formyl-L-glutamate + 5,6,7,8-Tetrahydrofolate in the cytosol. 5-Formyltetrahydrofolate:L-glutamate N-formiminotransferase, encoded by WP_000598804.1 or IG1_RS05330.
- ATP + L-glutamate + 5,6,7,8-Tetrahydrofolate => ADP + H+ + phosphate + Tetrahydrofolyl-[Glu](2) in the cytosol. TetrahydrofolateL-glutamate gamma-ligase (ADP-forming) (EC 6.3.2.17), encoded by 1053200.3.429_11_19.peg.
- ATP + Formate + 5,6,7,8-Tetrahydrofolate => 10-Formyltetrahydrofolate + ADP + phosphate in the cytosol. Formate-Tetrahydrofolate Ligase (EC 6.3.2.17), encoded by IG1_RS28480 or WP_002194954.1.
- 10-Formyltetrahydrofolate + ATP + 4 L-glutamate => 10-formyltetrahydrofolate-[Glu](5) + ADP + 3 H2O + H+ + phosphate in the cytosol. Folylpolyglutamate Synthetase (10Fthf) (EC 6.3.2.17), encoded by IG1_RS02255 and IG1_RS02255.
- H2O + 5,10-Methenyltetrahydrofolate <=> 10-Formyltetrahydrofolate + H+ in the cytosol. Methenyltetrahydrofolate Cyclohydrolase (EC 3.5.4.9), encoded by (WP_002194954.1 or IG1_RS28480) or (IG1_RS03655 and IG1_RS03655).
- 5-Formiminotetrahydrofolate + L-glutamate <=> N-Formimidoyl-L-glutamate + H+ + 5,6,7,8-Tetrahydrofolate in the cytosol. Glutamate formiminotransferase (EC 2.1.2.5) @ Glutamate formyltransferase, encoded by WP_000598804.1 or IG1_RS05330.
- Glycine + NAD+ + 5,6,7,8-Tetrahydrofolate => CO2 + 5,10-Methylenetetrahydrofolate + NADH + Ammonium in the cytosol. Glycine Cleavage System (EC 2.1.2.10), encoded by WP_000088589.1 or IG1_RS28125.
- 5-Methyltetrahydrofolate + NADP+ <=> 2 H+ + 5,10-Methylenetetrahydrofolate + NADPH in the cytosol. methylenetetrahydrofolate reductase NADPH2 (EC 1.5.1.20), encoded by IG1_RS03280.
- 5,10-Methylenetetrahydrofolate + NADP+ <=> 5,10-Methenyltetrahydrofolate + NADPH in the cytosol. Methylenetetrahydrofolate Dehydrogenase (NADP) (EC 1.5.1.5), encoded by IG1_RS03655 and IG1_RS03655.
- 5-formyltetrahydrofolate(2-) + H+ <=> H2O + 5,10-Methenyltetrahydrofolate in the cytosol. aminomethyltransferase, encoded by IG1_RS28125 or WP_000088589.1.
- N2-Formyl-N1-(5-phospho-D-ribosyl)glycinamide + 2 H+ + 5,6,7,8-Tetrahydrofolate <=> N1-(5-Phospho-D-ribosyl)glycinamide + H2O + 5,10-Methenyltetrahydrofolate in the cytosol. rxn03005, encoded by WP_000088589.1 or IG1_RS28125.
- 2-Amino-4-hydroxy-6-hydroxymethyl-7,8-dihydropteridine diphosphate + 4-Aminobenzoate => Dihydropteroate + Diphosphate in the cytosol. dihydropteroate synthase (EC 2.5.1.15), encoded by 1053200.3.4207_16.peg.
- 7,8-dihydroneopterin 3-triphosphate(4-) + 3 H2O => Dihydroneopterin + 2 H+ + 3 phosphate in the cytosol. alkaline phosphatase (Dihydroneopterin) (EC 3.1.3.1), encoded by WP_000418920.1 or WP_000434873.1 or WP_000714912.1 or WP_000435017.1 or WP_000935930.1 or IG1_RS19630 or WP_000454752.1 or IG1_RS02815 or WP_000750566.1 or WP_000880691.1.
- Dihydroneopterin => 2-Amino-4-hydroxy-6-hydroxymethyl-7,8-dihydropteridine + glycolaldehyde in the cytosol. dihydroneopterin aldolase (EC 4.1.2.25), encoded by 1053200.3.4206_7.peg.
- 2-Amino-4-hydroxy-6-hydroxymethyl-7,8-dihydropteridine + ATP => 2-Amino-4-hydroxy-6-hydroxymethyl-7,8-dihydropteridine diphosphate + AMP + H+ in the cytosol. 2-amino-4-hydroxy-6-hydroxymethyldihydropteridine diphosphokinase (EC 2.7.6.3), encoded by 1053200.3.4205.peg.
- meso-2,6-Diaminoheptanedioate + H2O + NADP+ <=> H+ + L-2-Amino-6-oxopimelate + NADPH + Ammonium in the cytosol. Meso-diaminopimelate D-dehydrogenase (EC 1.4.1.16), encoded by 1053200.3.2506.peg.
- 7,8-dihydroneopterin 3-triphosphate(4-) + H2O => Dihydroneopterin monophosphate + H+ + Diphosphate in the cytosol. Dihydroneopterin triphosphate pyrophosphatase (EC 3.6.1.-), no gene assigned.
- Dihydroneopterin monophosphate + H2O => Dihydroneopterin + phosphate in the cytosol. Dihydroneopterin monophosphate dephosphorylase (EC 3.6.1.-), no gene assigned.
- 5-formyltetrahydrofolate(2-) + ATP => ADP + 5,10-Methenyltetrahydrofolate + phosphate in the cytosol. 5-Formethyltetrahydrofolate Cyclo-Ligase (EC 6.3.3.2), encoded by WP_000642753.1 or IG1_RS03225 or WP_000366590.1.
- GTP + H2O => Formamidopyrimidine nucleoside triphosphate in the cytosol. GTP 7, 8-8, 9-Dihydrolase (EC 3.5.4.16), encoded by IG1_RS12045 or (IG1_RS19475 or WP_000504436.1).
- Formamidopyrimidine nucleoside triphosphate + H2O => 2,5-Diaminopyrimidine nucleoside triphosphate + Formate + H+ in the cytosol. Formamidopyrimidine Nucleoside Triphosphate 7, 8-8, 9-Dihydrolase (EC 3.5.4.16), encoded by IG1_RS12045 or (WP_000504436.1 or IG1_RS19475).
- 2,5-Diaminopyrimidine nucleoside triphosphate => 2,5-Diamino-6-(5-triphosphoryl-3,4-trihydroxy-2-oxopentyl)- amino-4-oxopyrimidine in the cytosol. GTP 7, 8-8, 9-Dihydrolase (EC 3.5.4.16), encoded by IG1_RS12045 or (WP_000504436.1 or IG1_RS19475).
- 7,8-dihydroneopterin 3-triphosphate(4-) + H2O => 2,5-Diamino-6-(5-triphosphoryl-3,4-trihydroxy-2-oxopentyl)- amino-4-oxopyrimidine in the cytosol. 2-Amino-4-Hydroxy-6- (Erythro-1, 2, 3-Trihydroxypropyl) Dihydropteridine Triphosphate 7, 8-8, 9-Dihydrolase (EC 3.5.4.16), encoded by IG1_RS12045 or (IG1_RS19475 or WP_000504436.1).

Genes: WP_000598804.1, IG1_RS05330, 1053200.3.4208.peg, 1053200.3.4209_21.peg, 1053200.3.4210_22.peg, WP_000418920.1, WP_000434873.1, WP_000714912.1, WP_000435017.1, WP_000935930.1, IG1_RS19630, WP_000454752.1, IG1_RS02815, WP_000750566.1, WP_000880691.1, 1053200.3.2506.peg, IG1_RS17160, WP_000637207.1, IG1_RS23280, 1053200.3.3429_12.peg, 1053200.3.4207_16.peg, 1053200.3.4658_12.peg, 1053200.3.429_11_19.peg, 1053200.3.4206_7.peg, WP_002101619.1, IG1_RS21000, WP_000664624.1, IG1_RS28125, WP_000088589.1, IG1_RS02255, WP_000642753.1, IG1_RS03225, WP_000366590.1, IG1_RS28480, WP_002194954.1, 1053200.3.4205.peg, IG1_RS03280, IG1_RS03655, IG1_RS12045, IG1_RS19475, WP_000504436.1